modelSCE_Hemoglobin (edkerk/pcSecYeastSpecies): Transport (part 12 of 43)
Organism: Saccharomyces cerevisiae S288C
9744 reactions and 290 genes.
The model file names no subsystems; reactions are grouped by the subsystem or pathway that their identifiers have in BiGG, VMH, KEGG or MetaCyc, so a group may be only a fragment of its pathway.

- YDR208W_folding [nucleus] → r_2868_complex [cytoplasm]. r_2868_complex_formation, no gene assigned.
- YDR208W_folding [nucleus] → r_2869_complex [cytoplasm]. r_2869_complex_formation, no gene assigned.
- YDR208W_folding [nucleus] → r_2870_complex [cytoplasm]. r_2870_complex_formation, no gene assigned.
- YDR208W_folding [nucleus] → r_2871_complex [cytoplasm]. r_2871_complex_formation, no gene assigned.
- YDR208W_folding [nucleus] → r_2872_complex [cytoplasm]. r_2872_complex_formation, no gene assigned.
- YDR208W_folding [nucleus] → r_2873_complex [cytoplasm]. r_2873_complex_formation, no gene assigned.
- YDR208W_folding [nucleus] → r_2874_complex [cytoplasm]. r_2874_complex_formation, no gene assigned.
- YDR208W_folding [nucleus] → r_2875_complex [cytoplasm]. r_2875_complex_formation, no gene assigned.
- YNR008W_folding [endoplasmic reticulum] → r_2884_fwd_complex [cytoplasm]. r_2884_fwd_complex_formation, no gene assigned.
- YNR008W_folding [endoplasmic reticulum] → r_2884_rvs_complex [cytoplasm]. r_2884_rvs_complex_formation, no gene assigned.
- YNR008W_folding [endoplasmic reticulum] → r_2885_fwd_complex [cytoplasm]. r_2885_fwd_complex_formation, no gene assigned.
- YNR008W_folding [endoplasmic reticulum] → r_2885_rvs_complex [cytoplasm]. r_2885_rvs_complex_formation, no gene assigned.
- YNR008W_folding [endoplasmic reticulum] → r_2886_fwd_complex [cytoplasm]. r_2886_fwd_complex_formation, no gene assigned.
- YNR008W_folding [endoplasmic reticulum] → r_2886_rvs_complex [cytoplasm]. r_2886_rvs_complex_formation, no gene assigned.
- YNR008W_folding [endoplasmic reticulum] → r_2887_fwd_complex [cytoplasm]. r_2887_fwd_complex_formation, no gene assigned.
- YNR008W_folding [endoplasmic reticulum] → r_2887_rvs_complex [cytoplasm]. r_2887_rvs_complex_formation, no gene assigned.
- YNR008W_folding [endoplasmic reticulum] → r_2888_fwd_complex [cytoplasm]. r_2888_fwd_complex_formation, no gene assigned.
- YNR008W_folding [endoplasmic reticulum] → r_2888_rvs_complex [cytoplasm]. r_2888_rvs_complex_formation, no gene assigned.
- YNR008W_folding [endoplasmic reticulum] → r_2889_fwd_complex [cytoplasm]. r_2889_fwd_complex_formation, no gene assigned.
- YNR008W_folding [endoplasmic reticulum] → r_2889_rvs_complex [cytoplasm]. r_2889_rvs_complex_formation, no gene assigned.
- YNR008W_folding [endoplasmic reticulum] → r_2890_fwd_complex [cytoplasm]. r_2890_fwd_complex_formation, no gene assigned.
- YNR008W_folding [endoplasmic reticulum] → r_2890_rvs_complex [cytoplasm]. r_2890_rvs_complex_formation, no gene assigned.
- YNR008W_folding [endoplasmic reticulum] → r_2891_fwd_complex [cytoplasm]. r_2891_fwd_complex_formation, no gene assigned.
- YNR008W_folding [endoplasmic reticulum] → r_2891_rvs_complex [cytoplasm]. r_2891_rvs_complex_formation, no gene assigned.
- YNR008W_folding [endoplasmic reticulum] → r_2892_fwd_complex [cytoplasm]. r_2892_fwd_complex_formation, no gene assigned.
- YNR008W_folding [endoplasmic reticulum] → r_2892_rvs_complex [cytoplasm]. r_2892_rvs_complex_formation, no gene assigned.
- YNR008W_folding [endoplasmic reticulum] → r_2893_fwd_complex [cytoplasm]. r_2893_fwd_complex_formation, no gene assigned.
- YNR008W_folding [endoplasmic reticulum] → r_2893_rvs_complex [cytoplasm]. r_2893_rvs_complex_formation, no gene assigned.
- YNR008W_folding [endoplasmic reticulum] → r_2894_fwd_complex [cytoplasm]. r_2894_fwd_complex_formation, no gene assigned.
- YNR008W_folding [endoplasmic reticulum] → r_2894_rvs_complex [cytoplasm]. r_2894_rvs_complex_formation, no gene assigned.
- YNR008W_folding [endoplasmic reticulum] → r_2895_fwd_complex [cytoplasm]. r_2895_fwd_complex_formation, no gene assigned.
- YNR008W_folding [endoplasmic reticulum] → r_2895_rvs_complex [cytoplasm]. r_2895_rvs_complex_formation, no gene assigned.
- YNR008W_folding [endoplasmic reticulum] → r_2896_fwd_complex [cytoplasm]. r_2896_fwd_complex_formation, no gene assigned.
- YNR008W_folding [endoplasmic reticulum] → r_2896_rvs_complex [cytoplasm]. r_2896_rvs_complex_formation, no gene assigned.
- YNR008W_folding [endoplasmic reticulum] → r_2897_fwd_complex [cytoplasm]. r_2897_fwd_complex_formation, no gene assigned.
- YNR008W_folding [endoplasmic reticulum] → r_2897_rvs_complex [cytoplasm]. r_2897_rvs_complex_formation, no gene assigned.
- YNR008W_folding [endoplasmic reticulum] → r_2898_fwd_complex [cytoplasm]. r_2898_fwd_complex_formation, no gene assigned.
- YNR008W_folding [endoplasmic reticulum] → r_2898_rvs_complex [cytoplasm]. r_2898_rvs_complex_formation, no gene assigned.
- YNR008W_folding [endoplasmic reticulum] → r_2899_fwd_complex [cytoplasm]. r_2899_fwd_complex_formation, no gene assigned.
- YNR008W_folding [endoplasmic reticulum] → r_2899_rvs_complex [cytoplasm]. r_2899_rvs_complex_formation, no gene assigned.
- YNR008W_folding [endoplasmic reticulum] → r_2900_fwd_complex [cytoplasm]. r_2900_fwd_complex_formation, no gene assigned.
- YNR008W_folding [endoplasmic reticulum] → r_2900_rvs_complex [cytoplasm]. r_2900_rvs_complex_formation, no gene assigned.
- YNR008W_folding [endoplasmic reticulum] → r_2901_fwd_complex [cytoplasm]. r_2901_fwd_complex_formation, no gene assigned.
- YNR008W_folding [endoplasmic reticulum] → r_2901_rvs_complex [cytoplasm]. r_2901_rvs_complex_formation, no gene assigned.
- YNR008W_folding [endoplasmic reticulum] → r_2902_fwd_complex [cytoplasm]. r_2902_fwd_complex_formation, no gene assigned.
- YNR008W_folding [endoplasmic reticulum] → r_2902_rvs_complex [cytoplasm]. r_2902_rvs_complex_formation, no gene assigned.
- YNR008W_folding [endoplasmic reticulum] → r_2903_fwd_complex [cytoplasm]. r_2903_fwd_complex_formation, no gene assigned.
- YNR008W_folding [endoplasmic reticulum] → r_2903_rvs_complex [cytoplasm]. r_2903_rvs_complex_formation, no gene assigned.
- YNR008W_folding [endoplasmic reticulum] → r_2904_fwd_complex [cytoplasm]. r_2904_fwd_complex_formation, no gene assigned.
- YNR008W_folding [endoplasmic reticulum] → r_2904_rvs_complex [cytoplasm]. r_2904_rvs_complex_formation, no gene assigned.
- YNR008W_folding [endoplasmic reticulum] → r_2905_fwd_complex [cytoplasm]. r_2905_fwd_complex_formation, no gene assigned.
- YNR008W_folding [endoplasmic reticulum] → r_2905_rvs_complex [cytoplasm]. r_2905_rvs_complex_formation, no gene assigned.
- YNR008W_folding [endoplasmic reticulum] → r_2906_fwd_complex [cytoplasm]. r_2906_fwd_complex_formation, no gene assigned.
- YNR008W_folding [endoplasmic reticulum] → r_2906_rvs_complex [cytoplasm]. r_2906_rvs_complex_formation, no gene assigned.
- YNR008W_folding [endoplasmic reticulum] → r_2907_fwd_complex [cytoplasm]. r_2907_fwd_complex_formation, no gene assigned.
- YNR008W_folding [endoplasmic reticulum] → r_2907_rvs_complex [cytoplasm]. r_2907_rvs_complex_formation, no gene assigned.
- YNR008W_folding [endoplasmic reticulum] → r_2908_fwd_complex [cytoplasm]. r_2908_fwd_complex_formation, no gene assigned.
- YNR008W_folding [endoplasmic reticulum] → r_2908_rvs_complex [cytoplasm]. r_2908_rvs_complex_formation, no gene assigned.
- YNR008W_folding [endoplasmic reticulum] → r_2909_fwd_complex [cytoplasm]. r_2909_fwd_complex_formation, no gene assigned.
- YNR008W_folding [endoplasmic reticulum] → r_2909_rvs_complex [cytoplasm]. r_2909_rvs_complex_formation, no gene assigned.
- YNR008W_folding [endoplasmic reticulum] → r_2910_fwd_complex [cytoplasm]. r_2910_fwd_complex_formation, no gene assigned.
- YNR008W_folding [endoplasmic reticulum] → r_2910_rvs_complex [cytoplasm]. r_2910_rvs_complex_formation, no gene assigned.
- YNR008W_folding [endoplasmic reticulum] → r_2911_fwd_complex [cytoplasm]. r_2911_fwd_complex_formation, no gene assigned.
- YNR008W_folding [endoplasmic reticulum] → r_2911_rvs_complex [cytoplasm]. r_2911_rvs_complex_formation, no gene assigned.
- YNR008W_folding [endoplasmic reticulum] → r_2912_fwd_complex [cytoplasm]. r_2912_fwd_complex_formation, no gene assigned.
- YNR008W_folding [endoplasmic reticulum] → r_2912_rvs_complex [cytoplasm]. r_2912_rvs_complex_formation, no gene assigned.
- YNR008W_folding [endoplasmic reticulum] → r_2913_fwd_complex [cytoplasm]. r_2913_fwd_complex_formation, no gene assigned.
- YNR008W_folding [endoplasmic reticulum] → r_2913_rvs_complex [cytoplasm]. r_2913_rvs_complex_formation, no gene assigned.
- YNR008W_folding [endoplasmic reticulum] → r_2914_fwd_complex [cytoplasm]. r_2914_fwd_complex_formation, no gene assigned.
- YNR008W_folding [endoplasmic reticulum] → r_2914_rvs_complex [cytoplasm]. r_2914_rvs_complex_formation, no gene assigned.
- YNR008W_folding [endoplasmic reticulum] → r_2915_fwd_complex [cytoplasm]. r_2915_fwd_complex_formation, no gene assigned.
- YNR008W_folding [endoplasmic reticulum] → r_2915_rvs_complex [cytoplasm]. r_2915_rvs_complex_formation, no gene assigned.
- YNR008W_folding [endoplasmic reticulum] → r_2916_fwd_complex [cytoplasm]. r_2916_fwd_complex_formation, no gene assigned.
- YNR008W_folding [endoplasmic reticulum] → r_2916_rvs_complex [cytoplasm]. r_2916_rvs_complex_formation, no gene assigned.
- YNR008W_folding [endoplasmic reticulum] → r_2917_fwd_complex [cytoplasm]. r_2917_fwd_complex_formation, no gene assigned.
- YNR008W_folding [endoplasmic reticulum] → r_2917_rvs_complex [cytoplasm]. r_2917_rvs_complex_formation, no gene assigned.
- YNR008W_folding [endoplasmic reticulum] → r_2918_fwd_complex [cytoplasm]. r_2918_fwd_complex_formation, no gene assigned.
- YNR008W_folding [endoplasmic reticulum] → r_2918_rvs_complex [cytoplasm]. r_2918_rvs_complex_formation, no gene assigned.
- YNR008W_folding [endoplasmic reticulum] → r_2919_fwd_complex [cytoplasm]. r_2919_fwd_complex_formation, no gene assigned.
- YNR008W_folding [endoplasmic reticulum] → r_2919_rvs_complex [cytoplasm]. r_2919_rvs_complex_formation, no gene assigned.
- YNR008W_folding [endoplasmic reticulum] → r_2920_fwd_complex [cytoplasm]. r_2920_fwd_complex_formation, no gene assigned.
- YNR008W_folding [endoplasmic reticulum] → r_2920_rvs_complex [cytoplasm]. r_2920_rvs_complex_formation, no gene assigned.
- YNR008W_folding [endoplasmic reticulum] → r_2921_fwd_complex [cytoplasm]. r_2921_fwd_complex_formation, no gene assigned.
- YNR008W_folding [endoplasmic reticulum] → r_2921_rvs_complex [cytoplasm]. r_2921_rvs_complex_formation, no gene assigned.
- YNR008W_folding [endoplasmic reticulum] → r_2922_fwd_complex [cytoplasm]. r_2922_fwd_complex_formation, no gene assigned.
- YNR008W_folding [endoplasmic reticulum] → r_2922_rvs_complex [cytoplasm]. r_2922_rvs_complex_formation, no gene assigned.
- YNR008W_folding [endoplasmic reticulum] → r_2923_fwd_complex [cytoplasm]. r_2923_fwd_complex_formation, no gene assigned.
- YNR008W_folding [endoplasmic reticulum] → r_2923_rvs_complex [cytoplasm]. r_2923_rvs_complex_formation, no gene assigned.
- YNR008W_folding [endoplasmic reticulum] → r_2924_fwd_complex [cytoplasm]. r_2924_fwd_complex_formation, no gene assigned.
- YNR008W_folding [endoplasmic reticulum] → r_2924_rvs_complex [cytoplasm]. r_2924_rvs_complex_formation, no gene assigned.
- YNR008W_folding [endoplasmic reticulum] → r_2925_fwd_complex [cytoplasm]. r_2925_fwd_complex_formation, no gene assigned.
- YNR008W_folding [endoplasmic reticulum] → r_2925_rvs_complex [cytoplasm]. r_2925_rvs_complex_formation, no gene assigned.
- YNR008W_folding [endoplasmic reticulum] → r_2926_fwd_complex [cytoplasm]. r_2926_fwd_complex_formation, no gene assigned.
- YNR008W_folding [endoplasmic reticulum] → r_2926_rvs_complex [cytoplasm]. r_2926_rvs_complex_formation, no gene assigned.
- YNR008W_folding [endoplasmic reticulum] → r_2927_fwd_complex [cytoplasm]. r_2927_fwd_complex_formation, no gene assigned.
- YNR008W_folding [endoplasmic reticulum] → r_2927_rvs_complex [cytoplasm]. r_2927_rvs_complex_formation, no gene assigned.
- YNR008W_folding [endoplasmic reticulum] → r_2928_fwd_complex [cytoplasm]. r_2928_fwd_complex_formation, no gene assigned.
- YNR008W_folding [endoplasmic reticulum] → r_2928_rvs_complex [cytoplasm]. r_2928_rvs_complex_formation, no gene assigned.
- YNR008W_folding [endoplasmic reticulum] → r_2929_fwd_complex [cytoplasm]. r_2929_fwd_complex_formation, no gene assigned.
- YNR008W_folding [endoplasmic reticulum] → r_2929_rvs_complex [cytoplasm]. r_2929_rvs_complex_formation, no gene assigned.
- YNR008W_folding [endoplasmic reticulum] → r_2930_fwd_complex [cytoplasm]. r_2930_fwd_complex_formation, no gene assigned.
- YNR008W_folding [endoplasmic reticulum] → r_2930_rvs_complex [cytoplasm]. r_2930_rvs_complex_formation, no gene assigned.
- YNR008W_folding [endoplasmic reticulum] → r_2931_fwd_complex [cytoplasm]. r_2931_fwd_complex_formation, no gene assigned.
- YNR008W_folding [endoplasmic reticulum] → r_2931_rvs_complex [cytoplasm]. r_2931_rvs_complex_formation, no gene assigned.
- YNR008W_folding [endoplasmic reticulum] → r_2932_fwd_complex [cytoplasm]. r_2932_fwd_complex_formation, no gene assigned.
- YNR008W_folding [endoplasmic reticulum] → r_2932_rvs_complex [cytoplasm]. r_2932_rvs_complex_formation, no gene assigned.
- YNR008W_folding [endoplasmic reticulum] → r_2933_fwd_complex [cytoplasm]. r_2933_fwd_complex_formation, no gene assigned.
- YNR008W_folding [endoplasmic reticulum] → r_2933_rvs_complex [cytoplasm]. r_2933_rvs_complex_formation, no gene assigned.
- YNR008W_folding [endoplasmic reticulum] → r_2934_fwd_complex [cytoplasm]. r_2934_fwd_complex_formation, no gene assigned.
- YNR008W_folding [endoplasmic reticulum] → r_2934_rvs_complex [cytoplasm]. r_2934_rvs_complex_formation, no gene assigned.
- YNR008W_folding [endoplasmic reticulum] → r_2935_fwd_complex [cytoplasm]. r_2935_fwd_complex_formation, no gene assigned.
- YNR008W_folding [endoplasmic reticulum] → r_2935_rvs_complex [cytoplasm]. r_2935_rvs_complex_formation, no gene assigned.
- YNR008W_folding [endoplasmic reticulum] → r_2936_fwd_complex [cytoplasm]. r_2936_fwd_complex_formation, no gene assigned.
- YNR008W_folding [endoplasmic reticulum] → r_2936_rvs_complex [cytoplasm]. r_2936_rvs_complex_formation, no gene assigned.
- YNR008W_folding [endoplasmic reticulum] → r_2937_fwd_complex [cytoplasm]. r_2937_fwd_complex_formation, no gene assigned.
- YNR008W_folding [endoplasmic reticulum] → r_2937_rvs_complex [cytoplasm]. r_2937_rvs_complex_formation, no gene assigned.
- YNR008W_folding [endoplasmic reticulum] → r_2938_fwd_complex [cytoplasm]. r_2938_fwd_complex_formation, no gene assigned.
- YNR008W_folding [endoplasmic reticulum] → r_2938_rvs_complex [cytoplasm]. r_2938_rvs_complex_formation, no gene assigned.
- YNR008W_folding [endoplasmic reticulum] → r_2939_fwd_complex [cytoplasm]. r_2939_fwd_complex_formation, no gene assigned.
- YNR008W_folding [endoplasmic reticulum] → r_2939_rvs_complex [cytoplasm]. r_2939_rvs_complex_formation, no gene assigned.
- YNR008W_folding [endoplasmic reticulum] → r_2940_fwd_complex [cytoplasm]. r_2940_fwd_complex_formation, no gene assigned.
- YNR008W_folding [endoplasmic reticulum] → r_2940_rvs_complex [cytoplasm]. r_2940_rvs_complex_formation, no gene assigned.
- YNR008W_folding [endoplasmic reticulum] → r_2941_fwd_complex [cytoplasm]. r_2941_fwd_complex_formation, no gene assigned.
- YNR008W_folding [endoplasmic reticulum] → r_2941_rvs_complex [cytoplasm]. r_2941_rvs_complex_formation, no gene assigned.
- YNR008W_folding [endoplasmic reticulum] → r_2942_fwd_complex [cytoplasm]. r_2942_fwd_complex_formation, no gene assigned.
- YNR008W_folding [endoplasmic reticulum] → r_2942_rvs_complex [cytoplasm]. r_2942_rvs_complex_formation, no gene assigned.
- YNR008W_folding [endoplasmic reticulum] → r_2943_fwd_complex [cytoplasm]. r_2943_fwd_complex_formation, no gene assigned.
- YNR008W_folding [endoplasmic reticulum] → r_2943_rvs_complex [cytoplasm]. r_2943_rvs_complex_formation, no gene assigned.
- YNR008W_folding [endoplasmic reticulum] → r_2944_fwd_complex [cytoplasm]. r_2944_fwd_complex_formation, no gene assigned.
- YNR008W_folding [endoplasmic reticulum] → r_2944_rvs_complex [cytoplasm]. r_2944_rvs_complex_formation, no gene assigned.
- YNR008W_folding [endoplasmic reticulum] → r_2945_fwd_complex [cytoplasm]. r_2945_fwd_complex_formation, no gene assigned.
- YNR008W_folding [endoplasmic reticulum] → r_2945_rvs_complex [cytoplasm]. r_2945_rvs_complex_formation, no gene assigned.
- YNR008W_folding [endoplasmic reticulum] → r_2946_fwd_complex [cytoplasm]. r_2946_fwd_complex_formation, no gene assigned.
- YNR008W_folding [endoplasmic reticulum] → r_2946_rvs_complex [cytoplasm]. r_2946_rvs_complex_formation, no gene assigned.
- YNR008W_folding [endoplasmic reticulum] → r_2947_fwd_complex [cytoplasm]. r_2947_fwd_complex_formation, no gene assigned.
- YNR008W_folding [endoplasmic reticulum] → r_2947_rvs_complex [cytoplasm]. r_2947_rvs_complex_formation, no gene assigned.
- YNR008W_folding [endoplasmic reticulum] → r_2948_fwd_complex [cytoplasm]. r_2948_fwd_complex_formation, no gene assigned.
- YNR008W_folding [endoplasmic reticulum] → r_2948_rvs_complex [cytoplasm]. r_2948_rvs_complex_formation, no gene assigned.
- YNR008W_folding [endoplasmic reticulum] → r_2949_fwd_complex [cytoplasm]. r_2949_fwd_complex_formation, no gene assigned.
- YNR008W_folding [endoplasmic reticulum] → r_2949_rvs_complex [cytoplasm]. r_2949_rvs_complex_formation, no gene assigned.
- YNR008W_folding [endoplasmic reticulum] → r_2950_fwd_complex [cytoplasm]. r_2950_fwd_complex_formation, no gene assigned.
- YNR008W_folding [endoplasmic reticulum] → r_2950_rvs_complex [cytoplasm]. r_2950_rvs_complex_formation, no gene assigned.
- YNR008W_folding [endoplasmic reticulum] → r_2951_fwd_complex [cytoplasm]. r_2951_fwd_complex_formation, no gene assigned.
- YNR008W_folding [endoplasmic reticulum] → r_2951_rvs_complex [cytoplasm]. r_2951_rvs_complex_formation, no gene assigned.
- YNR008W_folding [endoplasmic reticulum] → r_2952_fwd_complex [cytoplasm]. r_2952_fwd_complex_formation, no gene assigned.
- YNR008W_folding [endoplasmic reticulum] → r_2952_rvs_complex [cytoplasm]. r_2952_rvs_complex_formation, no gene assigned.
- YNR008W_folding [endoplasmic reticulum] → r_2953_fwd_complex [cytoplasm]. r_2953_fwd_complex_formation, no gene assigned.
- YNR008W_folding [endoplasmic reticulum] → r_2953_rvs_complex [cytoplasm]. r_2953_rvs_complex_formation, no gene assigned.
- YNR008W_folding [endoplasmic reticulum] → r_2954_fwd_complex [cytoplasm]. r_2954_fwd_complex_formation, no gene assigned.
- YNR008W_folding [endoplasmic reticulum] → r_2954_rvs_complex [cytoplasm]. r_2954_rvs_complex_formation, no gene assigned.
- YNR008W_folding [endoplasmic reticulum] → r_2955_fwd_complex [cytoplasm]. r_2955_fwd_complex_formation, no gene assigned.
- YNR008W_folding [endoplasmic reticulum] → r_2955_rvs_complex [cytoplasm]. r_2955_rvs_complex_formation, no gene assigned.
- YNR008W_folding [endoplasmic reticulum] → r_2956_fwd_complex [cytoplasm]. r_2956_fwd_complex_formation, no gene assigned.
- YNR008W_folding [endoplasmic reticulum] → r_2956_rvs_complex [cytoplasm]. r_2956_rvs_complex_formation, no gene assigned.
- YNR008W_folding [endoplasmic reticulum] → r_2957_fwd_complex [cytoplasm]. r_2957_fwd_complex_formation, no gene assigned.
- YNR008W_folding [endoplasmic reticulum] → r_2957_rvs_complex [cytoplasm]. r_2957_rvs_complex_formation, no gene assigned.
- YNR008W_folding [endoplasmic reticulum] → r_2958_fwd_complex [cytoplasm]. r_2958_fwd_complex_formation, no gene assigned.
- YNR008W_folding [endoplasmic reticulum] → r_2958_rvs_complex [cytoplasm]. r_2958_rvs_complex_formation, no gene assigned.
- YNR008W_folding [endoplasmic reticulum] → r_2959_fwd_complex [cytoplasm]. r_2959_fwd_complex_formation, no gene assigned.
- YNR008W_folding [endoplasmic reticulum] → r_2959_rvs_complex [cytoplasm]. r_2959_rvs_complex_formation, no gene assigned.
- YNR008W_folding [endoplasmic reticulum] → r_2960_fwd_complex [cytoplasm]. r_2960_fwd_complex_formation, no gene assigned.
- YNR008W_folding [endoplasmic reticulum] → r_2960_rvs_complex [cytoplasm]. r_2960_rvs_complex_formation, no gene assigned.
- YNR008W_folding [endoplasmic reticulum] → r_2961_fwd_complex [cytoplasm]. r_2961_fwd_complex_formation, no gene assigned.
- YNR008W_folding [endoplasmic reticulum] → r_2961_rvs_complex [cytoplasm]. r_2961_rvs_complex_formation, no gene assigned.
- YNR008W_folding [endoplasmic reticulum] → r_2962_fwd_complex [cytoplasm]. r_2962_fwd_complex_formation, no gene assigned.
- YNR008W_folding [endoplasmic reticulum] → r_2962_rvs_complex [cytoplasm]. r_2962_rvs_complex_formation, no gene assigned.
- YNR008W_folding [endoplasmic reticulum] → r_2963_fwd_complex [cytoplasm]. r_2963_fwd_complex_formation, no gene assigned.
- YNR008W_folding [endoplasmic reticulum] → r_2963_rvs_complex [cytoplasm]. r_2963_rvs_complex_formation, no gene assigned.
- YNR008W_folding [endoplasmic reticulum] → r_2964_fwd_complex [cytoplasm]. r_2964_fwd_complex_formation, no gene assigned.
- YNR008W_folding [endoplasmic reticulum] → r_2964_rvs_complex [cytoplasm]. r_2964_rvs_complex_formation, no gene assigned.
- YNR008W_folding [endoplasmic reticulum] → r_2965_fwd_complex [cytoplasm]. r_2965_fwd_complex_formation, no gene assigned.
- YNR008W_folding [endoplasmic reticulum] → r_2965_rvs_complex [cytoplasm]. r_2965_rvs_complex_formation, no gene assigned.
- YNR008W_folding [endoplasmic reticulum] → r_2966_fwd_complex [cytoplasm]. r_2966_fwd_complex_formation, no gene assigned.
- YNR008W_folding [endoplasmic reticulum] → r_2966_rvs_complex [cytoplasm]. r_2966_rvs_complex_formation, no gene assigned.
- YNR008W_folding [endoplasmic reticulum] → r_2967_fwd_complex [cytoplasm]. r_2967_fwd_complex_formation, no gene assigned.
- YNR008W_folding [endoplasmic reticulum] → r_2967_rvs_complex [cytoplasm]. r_2967_rvs_complex_formation, no gene assigned.
- YNR008W_folding [endoplasmic reticulum] → r_2968_fwd_complex [cytoplasm]. r_2968_fwd_complex_formation, no gene assigned.
- YNR008W_folding [endoplasmic reticulum] → r_2968_rvs_complex [cytoplasm]. r_2968_rvs_complex_formation, no gene assigned.
- YNR008W_folding [endoplasmic reticulum] → r_2969_fwd_complex [cytoplasm]. r_2969_fwd_complex_formation, no gene assigned.
- YNR008W_folding [endoplasmic reticulum] → r_2969_rvs_complex [cytoplasm]. r_2969_rvs_complex_formation, no gene assigned.
- YNR008W_folding [endoplasmic reticulum] → r_2970_fwd_complex [cytoplasm]. r_2970_fwd_complex_formation, no gene assigned.
- YNR008W_folding [endoplasmic reticulum] → r_2970_rvs_complex [cytoplasm]. r_2970_rvs_complex_formation, no gene assigned.
- YNR008W_folding [endoplasmic reticulum] → r_2971_fwd_complex [cytoplasm]. r_2971_fwd_complex_formation, no gene assigned.
- YNR008W_folding [endoplasmic reticulum] → r_2971_rvs_complex [cytoplasm]. r_2971_rvs_complex_formation, no gene assigned.
- YNR008W_folding [endoplasmic reticulum] → r_2972_fwd_complex [cytoplasm]. r_2972_fwd_complex_formation, no gene assigned.
- YNR008W_folding [endoplasmic reticulum] → r_2972_rvs_complex [cytoplasm]. r_2972_rvs_complex_formation, no gene assigned.
- YNR008W_folding [endoplasmic reticulum] → r_2973_fwd_complex [cytoplasm]. r_2973_fwd_complex_formation, no gene assigned.
- YNR008W_folding [endoplasmic reticulum] → r_2973_rvs_complex [cytoplasm]. r_2973_rvs_complex_formation, no gene assigned.
- YNR008W_folding [endoplasmic reticulum] → r_2974_fwd_complex [cytoplasm]. r_2974_fwd_complex_formation, no gene assigned.
- YNR008W_folding [endoplasmic reticulum] → r_2974_rvs_complex [cytoplasm]. r_2974_rvs_complex_formation, no gene assigned.
- YNR008W_folding [endoplasmic reticulum] → r_2975_fwd_complex [cytoplasm]. r_2975_fwd_complex_formation, no gene assigned.
- YNR008W_folding [endoplasmic reticulum] → r_2975_rvs_complex [cytoplasm]. r_2975_rvs_complex_formation, no gene assigned.
- YNR008W_folding [endoplasmic reticulum] → r_2976_fwd_complex [cytoplasm]. r_2976_fwd_complex_formation, no gene assigned.
- YNR008W_folding [endoplasmic reticulum] → r_2976_rvs_complex [cytoplasm]. r_2976_rvs_complex_formation, no gene assigned.
- YNR008W_folding [endoplasmic reticulum] → r_2977_fwd_complex [cytoplasm]. r_2977_fwd_complex_formation, no gene assigned.
- YNR008W_folding [endoplasmic reticulum] → r_2977_rvs_complex [cytoplasm]. r_2977_rvs_complex_formation, no gene assigned.
- YNR008W_folding [endoplasmic reticulum] → r_2978_fwd_complex [cytoplasm]. r_2978_fwd_complex_formation, no gene assigned.
- YNR008W_folding [endoplasmic reticulum] → r_2978_rvs_complex [cytoplasm]. r_2978_rvs_complex_formation, no gene assigned.
- YNR008W_folding [endoplasmic reticulum] → r_2979_fwd_complex [cytoplasm]. r_2979_fwd_complex_formation, no gene assigned.
- YNR008W_folding [endoplasmic reticulum] → r_2979_rvs_complex [cytoplasm]. r_2979_rvs_complex_formation, no gene assigned.
- YNR008W_folding [endoplasmic reticulum] → r_2980_fwd_complex [cytoplasm]. r_2980_fwd_complex_formation, no gene assigned.
- YNR008W_folding [endoplasmic reticulum] → r_2980_rvs_complex [cytoplasm]. r_2980_rvs_complex_formation, no gene assigned.
- YNR008W_folding [endoplasmic reticulum] → r_2981_fwd_complex [cytoplasm]. r_2981_fwd_complex_formation, no gene assigned.
- YNR008W_folding [endoplasmic reticulum] → r_2981_rvs_complex [cytoplasm]. r_2981_rvs_complex_formation, no gene assigned.
- YNR008W_folding [endoplasmic reticulum] → r_2982_fwd_complex [cytoplasm]. r_2982_fwd_complex_formation, no gene assigned.
- YNR008W_folding [endoplasmic reticulum] → r_2982_rvs_complex [cytoplasm]. r_2982_rvs_complex_formation, no gene assigned.
- YNR008W_folding [endoplasmic reticulum] → r_2983_fwd_complex [cytoplasm]. r_2983_fwd_complex_formation, no gene assigned.
- YNR008W_folding [endoplasmic reticulum] → r_2983_rvs_complex [cytoplasm]. r_2983_rvs_complex_formation, no gene assigned.
- YNR008W_folding [endoplasmic reticulum] → r_2984_fwd_complex [cytoplasm]. r_2984_fwd_complex_formation, no gene assigned.
- YNR008W_folding [endoplasmic reticulum] → r_2984_rvs_complex [cytoplasm]. r_2984_rvs_complex_formation, no gene assigned.
- YNR008W_folding [endoplasmic reticulum] → r_2985_fwd_complex [cytoplasm]. r_2985_fwd_complex_formation, no gene assigned.
- YNR008W_folding [endoplasmic reticulum] → r_2985_rvs_complex [cytoplasm]. r_2985_rvs_complex_formation, no gene assigned.
- YNR008W_folding [endoplasmic reticulum] → r_2986_fwd_complex [cytoplasm]. r_2986_fwd_complex_formation, no gene assigned.
- YNR008W_folding [endoplasmic reticulum] → r_2986_rvs_complex [cytoplasm]. r_2986_rvs_complex_formation, no gene assigned.
- YNR008W_folding [endoplasmic reticulum] → r_2987_fwd_complex [cytoplasm]. r_2987_fwd_complex_formation, no gene assigned.
- YNR008W_folding [endoplasmic reticulum] → r_2987_rvs_complex [cytoplasm]. r_2987_rvs_complex_formation, no gene assigned.
- YNR008W_folding [endoplasmic reticulum] → r_2988_fwd_complex [cytoplasm]. r_2988_fwd_complex_formation, no gene assigned.
- YNR008W_folding [endoplasmic reticulum] → r_2988_rvs_complex [cytoplasm]. r_2988_rvs_complex_formation, no gene assigned.
- YNR008W_folding [endoplasmic reticulum] → r_2989_fwd_complex [cytoplasm]. r_2989_fwd_complex_formation, no gene assigned.
- YNR008W_folding [endoplasmic reticulum] → r_2989_rvs_complex [cytoplasm]. r_2989_rvs_complex_formation, no gene assigned.
- YNR008W_folding [endoplasmic reticulum] → r_2990_fwd_complex [cytoplasm]. r_2990_fwd_complex_formation, no gene assigned.
- YNR008W_folding [endoplasmic reticulum] → r_2990_rvs_complex [cytoplasm]. r_2990_rvs_complex_formation, no gene assigned.
- YNR008W_folding [endoplasmic reticulum] → r_2991_fwd_complex [cytoplasm]. r_2991_fwd_complex_formation, no gene assigned.
- YNR008W_folding [endoplasmic reticulum] → r_2991_rvs_complex [cytoplasm]. r_2991_rvs_complex_formation, no gene assigned.
- YNR008W_folding [endoplasmic reticulum] → r_2992_fwd_complex [cytoplasm]. r_2992_fwd_complex_formation, no gene assigned.
- YNR008W_folding [endoplasmic reticulum] → r_2992_rvs_complex [cytoplasm]. r_2992_rvs_complex_formation, no gene assigned.
- YNR008W_folding [endoplasmic reticulum] → r_2993_fwd_complex [cytoplasm]. r_2993_fwd_complex_formation, no gene assigned.
- YNR008W_folding [endoplasmic reticulum] → r_2993_rvs_complex [cytoplasm]. r_2993_rvs_complex_formation, no gene assigned.
- YNR008W_folding [endoplasmic reticulum] → r_2994_fwd_complex [cytoplasm]. r_2994_fwd_complex_formation, no gene assigned.
- YNR008W_folding [endoplasmic reticulum] → r_2994_rvs_complex [cytoplasm]. r_2994_rvs_complex_formation, no gene assigned.
- YNR008W_folding [endoplasmic reticulum] → r_2995_fwd_complex [cytoplasm]. r_2995_fwd_complex_formation, no gene assigned.
- YNR008W_folding [endoplasmic reticulum] → r_2995_rvs_complex [cytoplasm]. r_2995_rvs_complex_formation, no gene assigned.
- YNR008W_folding [endoplasmic reticulum] → r_2996_fwd_complex [cytoplasm]. r_2996_fwd_complex_formation, no gene assigned.
- YNR008W_folding [endoplasmic reticulum] → r_2996_rvs_complex [cytoplasm]. r_2996_rvs_complex_formation, no gene assigned.
- YNR008W_folding [endoplasmic reticulum] → r_2997_fwd_complex [cytoplasm]. r_2997_fwd_complex_formation, no gene assigned.
- YNR008W_folding [endoplasmic reticulum] → r_2997_rvs_complex [cytoplasm]. r_2997_rvs_complex_formation, no gene assigned.
- YNR008W_folding [endoplasmic reticulum] → r_2998_fwd_complex [cytoplasm]. r_2998_fwd_complex_formation, no gene assigned.
- YNR008W_folding [endoplasmic reticulum] → r_2998_rvs_complex [cytoplasm]. r_2998_rvs_complex_formation, no gene assigned.
- YNR008W_folding [endoplasmic reticulum] → r_2999_fwd_complex [cytoplasm]. r_2999_fwd_complex_formation, no gene assigned.
- YNR008W_folding [endoplasmic reticulum] → r_2999_rvs_complex [cytoplasm]. r_2999_rvs_complex_formation, no gene assigned.
- YNR008W_folding [endoplasmic reticulum] → r_3000_fwd_complex [cytoplasm]. r_3000_fwd_complex_formation, no gene assigned.
- YNR008W_folding [endoplasmic reticulum] → r_3000_rvs_complex [cytoplasm]. r_3000_rvs_complex_formation, no gene assigned.
- YNR008W_folding [endoplasmic reticulum] → r_3001_fwd_complex [cytoplasm]. r_3001_fwd_complex_formation, no gene assigned.
- YNR008W_folding [endoplasmic reticulum] → r_3001_rvs_complex [cytoplasm]. r_3001_rvs_complex_formation, no gene assigned.
- YNR008W_folding [endoplasmic reticulum] → r_3002_fwd_complex [cytoplasm]. r_3002_fwd_complex_formation, no gene assigned.
- YNR008W_folding [endoplasmic reticulum] → r_3002_rvs_complex [cytoplasm]. r_3002_rvs_complex_formation, no gene assigned.
- YNR008W_folding [endoplasmic reticulum] → r_3003_fwd_complex [cytoplasm]. r_3003_fwd_complex_formation, no gene assigned.
- YNR008W_folding [endoplasmic reticulum] → r_3003_rvs_complex [cytoplasm]. r_3003_rvs_complex_formation, no gene assigned.
- YNR008W_folding [endoplasmic reticulum] → r_3004_fwd_complex [cytoplasm]. r_3004_fwd_complex_formation, no gene assigned.
- YNR008W_folding [endoplasmic reticulum] → r_3004_rvs_complex [cytoplasm]. r_3004_rvs_complex_formation, no gene assigned.
- YNR008W_folding [endoplasmic reticulum] → r_3005_fwd_complex [cytoplasm]. r_3005_fwd_complex_formation, no gene assigned.
- YNR008W_folding [endoplasmic reticulum] → r_3005_rvs_complex [cytoplasm]. r_3005_rvs_complex_formation, no gene assigned.
- YNR008W_folding [endoplasmic reticulum] → r_3006_fwd_complex [cytoplasm]. r_3006_fwd_complex_formation, no gene assigned.
- YNR008W_folding [endoplasmic reticulum] → r_3006_rvs_complex [cytoplasm]. r_3006_rvs_complex_formation, no gene assigned.
- YNR008W_folding [endoplasmic reticulum] → r_3007_fwd_complex [cytoplasm]. r_3007_fwd_complex_formation, no gene assigned.
- YNR008W_folding [endoplasmic reticulum] → r_3007_rvs_complex [cytoplasm]. r_3007_rvs_complex_formation, no gene assigned.
- YNR008W_folding [endoplasmic reticulum] → r_3008_fwd_complex [cytoplasm]. r_3008_fwd_complex_formation, no gene assigned.
- YNR008W_folding [endoplasmic reticulum] → r_3008_rvs_complex [cytoplasm]. r_3008_rvs_complex_formation, no gene assigned.
- YNR008W_folding [endoplasmic reticulum] → r_3009_fwd_complex [cytoplasm]. r_3009_fwd_complex_formation, no gene assigned.
- YNR008W_folding [endoplasmic reticulum] → r_3009_rvs_complex [cytoplasm]. r_3009_rvs_complex_formation, no gene assigned.
- YNR008W_folding [endoplasmic reticulum] → r_3010_fwd_complex [cytoplasm]. r_3010_fwd_complex_formation, no gene assigned.
- YNR008W_folding [endoplasmic reticulum] → r_3010_rvs_complex [cytoplasm]. r_3010_rvs_complex_formation, no gene assigned.
- YNR008W_folding [endoplasmic reticulum] → r_3011_fwd_complex [cytoplasm]. r_3011_fwd_complex_formation, no gene assigned.
- YNR008W_folding [endoplasmic reticulum] → r_3011_rvs_complex [cytoplasm]. r_3011_rvs_complex_formation, no gene assigned.
- YPL268W_folding [nucleus] → r_3082_complex [cytoplasm]. r_3082_complex_formation, no gene assigned.
- YPL268W_folding [nucleus] → r_3083_complex [cytoplasm]. r_3083_complex_formation, no gene assigned.
- YPL268W_folding [nucleus] → r_3084_complex [cytoplasm]. r_3084_complex_formation, no gene assigned.
- YPL268W_folding [nucleus] → r_3085_complex [cytoplasm]. r_3085_complex_formation, no gene assigned.
- YPL268W_folding [nucleus] → r_3086_complex [cytoplasm]. r_3086_complex_formation, no gene assigned.
- YPL268W_folding [nucleus] → r_3087_complex [cytoplasm]. r_3087_complex_formation, no gene assigned.
- YPL268W_folding [nucleus] → r_3088_complex [cytoplasm]. r_3088_complex_formation, no gene assigned.
- YPL268W_folding [nucleus] → r_3089_complex [cytoplasm]. r_3089_complex_formation, no gene assigned.
- YPL268W_folding [nucleus] → r_3090_complex [cytoplasm]. r_3090_complex_formation, no gene assigned.
- YPL268W_folding [nucleus] → r_3091_complex [cytoplasm]. r_3091_complex_formation, no gene assigned.
- YPL268W_folding [nucleus] → r_3092_complex [cytoplasm]. r_3092_complex_formation, no gene assigned.
- YPL268W_folding [nucleus] → r_3093_complex [cytoplasm]. r_3093_complex_formation, no gene assigned.
- YPL268W_folding [nucleus] → r_3094_complex [cytoplasm]. r_3094_complex_formation, no gene assigned.
- YPL268W_folding [nucleus] → r_3095_complex [cytoplasm]. r_3095_complex_formation, no gene assigned.
- YPL268W_folding [nucleus] → r_3096_complex [cytoplasm]. r_3096_complex_formation, no gene assigned.
- YPL268W_folding [nucleus] → r_3097_complex [cytoplasm]. r_3097_complex_formation, no gene assigned.
- YPL206C_folding [mitochondrion] → r_3098_complex [cytoplasm]. r_3098_complex_formation, no gene assigned.
- YPL206C_folding [mitochondrion] → r_3099_complex [cytoplasm]. r_3099_complex_formation, no gene assigned.
- YPL206C_folding [mitochondrion] → r_3100_complex [cytoplasm]. r_3100_complex_formation, no gene assigned.
- YPL206C_folding [mitochondrion] → r_3101_complex [cytoplasm]. r_3101_complex_formation, no gene assigned.
- YPL206C_folding [mitochondrion] → r_3102_complex [cytoplasm]. r_3102_complex_formation, no gene assigned.
- YPL206C_folding [mitochondrion] → r_3103_complex [cytoplasm]. r_3103_complex_formation, no gene assigned.
- YER037W_folding [nucleus] → r_3240_complex [cytoplasm]. r_3240_complex_formation, no gene assigned.
- YER037W_folding [nucleus] → r_3241_complex [cytoplasm]. r_3241_complex_formation, no gene assigned.
- YER037W_folding [nucleus] → r_3242_complex [cytoplasm]. r_3242_complex_formation, no gene assigned.
- YER037W_folding [nucleus] → r_3243_complex [cytoplasm]. r_3243_complex_formation, no gene assigned.
- YLL012W_folding [lipid particle] → r_3252_2_complex [cytoplasm]. r_3252_2_complex_formation, no gene assigned.
- YLL012W_folding [lipid particle] → r_3253_2_complex [cytoplasm]. r_3253_2_complex_formation, no gene assigned.
- YLL012W_folding [lipid particle] → r_3254_complex [cytoplasm]. r_3254_complex_formation, no gene assigned.
- YLL012W_folding [lipid particle] → r_3255_complex [cytoplasm]. r_3255_complex_formation, no gene assigned.
- YLL012W_folding [lipid particle] → r_3256_complex [cytoplasm]. r_3256_complex_formation, no gene assigned.
- YLL012W_folding [lipid particle] → r_3257_complex [cytoplasm]. r_3257_complex_formation, no gene assigned.
- YLL012W_folding [lipid particle] → r_3258_complex [cytoplasm]. r_3258_complex_formation, no gene assigned.
- YLL012W_folding [lipid particle] → r_3259_complex [cytoplasm]. r_3259_complex_formation, no gene assigned.
- YLL012W_folding [lipid particle] → r_3260_complex [cytoplasm]. r_3260_complex_formation, no gene assigned.
- YLL012W_folding [lipid particle] → r_3261_complex [cytoplasm]. r_3261_complex_formation, no gene assigned.
- YBR204C_folding [lipid particle] → r_3264_1_complex [cytoplasm]. r_3264_1_complex_formation, no gene assigned.
- YMR313C_folding [lipid particle] → r_3264_3_complex [cytoplasm]. r_3264_3_complex_formation, no gene assigned.
- YBR204C_folding [lipid particle] → r_3265_1_complex [cytoplasm]. r_3265_1_complex_formation, no gene assigned.
- YMR313C_folding [lipid particle] → r_3265_3_complex [cytoplasm]. r_3265_3_complex_formation, no gene assigned.
- YBR204C_folding [lipid particle] → r_3266_1_complex [cytoplasm]. r_3266_1_complex_formation, no gene assigned.
- YMR313C_folding [lipid particle] → r_3266_3_complex [cytoplasm]. r_3266_3_complex_formation, no gene assigned.
- YBR204C_folding [lipid particle] → r_3267_1_complex [cytoplasm]. r_3267_1_complex_formation, no gene assigned.
- YMR313C_folding [lipid particle] → r_3267_3_complex [cytoplasm]. r_3267_3_complex_formation, no gene assigned.
- YBR204C_folding [lipid particle] → r_3268_1_complex [cytoplasm]. r_3268_1_complex_formation, no gene assigned.
- YMR313C_folding [lipid particle] → r_3268_3_complex [cytoplasm]. r_3268_3_complex_formation, no gene assigned.
- YBR204C_folding [lipid particle] → r_3269_1_complex [cytoplasm]. r_3269_1_complex_formation, no gene assigned.
- YMR313C_folding [lipid particle] → r_3269_3_complex [cytoplasm]. r_3269_3_complex_formation, no gene assigned.
- YBR204C_folding [lipid particle] → r_3270_1_complex [cytoplasm]. r_3270_1_complex_formation, no gene assigned.
- YMR313C_folding [lipid particle] → r_3270_3_complex [cytoplasm]. r_3270_3_complex_formation, no gene assigned.